Vitamin B6 metabolism in Homo sapiens
Subsystem of blankName (saracardoso/Metabolic_Models), a genome-scale metabolic model of Homo sapiens. It holds 11 reactions and 8 genes.

- H2O + pyridoxal-phosphate => Pi + pyridoxal in the cytosol. MAR04064 (EC 3.1.3.74), encoded by SH3BP1 or ENSG00000100101 or PHOSPHO2 or KLHL23 or PDXP. PMID 1322411, 14522954. Closed in the default model.
- ATP + pyridoxal => ADP + H+ + pyridoxal-phosphate in the cytosol. MAR04065 (EC 2.7.1.35), encoded by PDXK. PMID 6088736.
- H2O2 + pyridoxal => O2 + pyridoxine in the cytosol. MAR04071 (EC 1.1.3.12, 1.4.3.5), encoded by PNPO. PMID 6088736, 9601034. Closed in the default model.
- ATP + pyridoxine => ADP + H+ + pyridoxine-phosphate in the cytosol. MAR04066 (EC 2.7.1.35), encoded by PDXK. PMID 6088736.
- O2 + pyridoxine-phosphate => H2O2 + pyridoxal-phosphate in the cytosol. MAR04067 (EC 1.4.3.5), encoded by PNPO. PMID 6088736, 9601034.
- H2O + pyridoxine-phosphate => Pi + pyridoxine in the cytosol. MAR08725 (EC 3.1.3.74), encoded by PHOSPHO2 or PDXP.
- H2O + O2 + pyridoxal => 4-pyridoxate + H2O2 in the cytosol. MAR08102 (EC 1.2.3.1), encoded by AOX1.
- ATP + pyridoxamine => ADP + H+ + pyridoxamine-phosphate in the cytosol. MAR04068 (EC 2.7.1.35), encoded by PDXK. PMID 6088736.
- H2O + O2 + pyridoxamine-phosphate => H+ + H2O2 + NH3 + pyridoxal-phosphate in the cytosol. MAR04069 (EC 1.4.3.5), encoded by PNPO. PMID 6088736, 9601034. Closed in the default model.
- H2O + pyridoxamine-phosphate => Pi + pyridoxamine in the cytosol. MAR08724 (EC 3.1.3.74), encoded by PHOSPHO2 or PDXP.
- H2O + O2 + pyridoxamine => H+ + H2O2 + NH3 + pyridoxal in the cytosol. MAR04070 (EC 1.4.3.5), encoded by PNPO. PMID 6088736, 9601034.